Pseudomonas_fluorescens_SBW25_SEED_model (auz107/DS_Lab): Nicotinate and nicotinamide metabolism
Organism: Pseudomonas fluorescens
13 reactions and 16 genes.
The model file names no subsystems; reactions are grouped by the subsystem or pathway that their identifiers have in BiGG, VMH, KEGG or MetaCyc, so a group may be only a fragment of its pathway.

reaction | equation | compartment | EC | gene rule | PMID
L-aspartate oxidase | L-Aspartate + O2 -> Iminoaspartate + H2O2 + H+ | cytosol_0 | 1.4.3.16 | kb|g.392.peg.502 or kb|g.392.peg.767 | -
quinolinate synthase | Iminoaspartate + Glycerone-phosphate -> Quinolinate + 2 H2O + H+ + Phosphate | cytosol_0 | 2.5.1.72 | kb|g.392.peg.4018 | -
Nicotinate-nucleotide:pyrophosphate phosphoribosyltransferase | Quinolinate + PRPP + 2 H+ -> Nicotinate ribonucleotide + PPi + CO2 | cytosol_0 | 2.4.2.19 | kb|g.392.peg.48 | -
ATP:nicotinamide-nucleotide adenylyltransferase | Nicotinate ribonucleotide + ATP <-> Deamido-NAD + PPi | cytosol_0 | 2.7.7.1 | kb|g.392.peg.5931 | -
Deamino-NAD+:ammonia ligase (AMP-forming) | NH3 + Deamido-NAD + ATP -> NAD + AMP + PPi | cytosol_0 | 6.3.1.5 | kb|g.392.peg.1855 or kb|g.392.peg.6213 | -
Nicotinate D-ribonucleotide phosphohydrolase | Nicotinate ribonucleotide + H2O -> H+ + Nicotinate D-ribonucleoside + Phosphate | cytosol_0 | 3.1.3.5 | kb|g.392.peg.1185 | -
Nicotinate D-ribonucleoside:orthophosphate ribosyltransferase | Nicotinate D-ribonucleoside + Phosphate <-> Niacin + Ribose 1-phosphate | cytosol_0 | 2.4.2.1 | kb|g.392.peg.5455 | -
Nicotinate D-ribonucleotide:pyrophosphate phosphoribosyltransferase | Nicotinate ribonucleotide + PPi <-> PRPP + Niacin + H+ | cytosol_0 | 2.4.2.11 | kb|g.392.peg.1721 or kb|g.392.peg.6182 | -
N-Ribosylnicotinamide:orthophosphate ribosyltransferase | N-Ribosylnicotinamide + Phosphate <-> Nicotinamide + Ribose 1-phosphate | cytosol_0 | 2.4.2.1 | kb|g.392.peg.5455 | -
NADPH:NAD+ oxidoreductase (B-specific) | NAD + NADPH <-> NADH + NADP | cytosol_0 | 1.6.1.2 | kb|g.392.peg.2584 or kb|g.392.peg.2955 or kb|g.392.peg.3 | -
ATP:NAD+ 2'-phosphotransferase | NAD + ATP <-> NADP + ADP | cytosol_0 | 2.7.1.23 | kb|g.392.peg.2401 | -
Nicotinamide ribonucleotide phosphohydrolase | H2O + Nicotinamide ribonucleotide -> N-Ribosylnicotinamide + H+ + Phosphate | cytosol_0 | 3.1.3.5 | kb|g.392.peg.1185 | -
ATP:N-ribosylnicotinamide 5'-phosphotransferase | N-Ribosylnicotinamide + ATP <-> Nicotinamide ribonucleotide + ADP | cytosol_0 | 2.7.1.22 | kb|g.392.peg.2088 | -

Genes: kb|g.392.peg.4018, kb|g.392.peg.5931, kb|g.392.peg.1855, kb|g.392.peg.6213, kb|g.392.peg.502, kb|g.392.peg.767, kb|g.392.peg.1185, kb|g.392.peg.5455, kb|g.392.peg.1721, kb|g.392.peg.6182, kb|g.392.peg.2584, kb|g.392.peg.2955, kb|g.392.peg.3, kb|g.392.peg.2088, kb|g.392.peg.48, kb|g.392.peg.2401